376_genome (pavan-kumar-s/community_modelling): superoxide radicals degradation
Organism: an organism or community that the file does not name
4 reactions and 3 genes.

- 2 H2O2 => 2 H2O + O2 in the cytosol. hydrogen-peroxide:hydrogen-peroxide oxidoreductase (EC 1.11.1.6, 1.11.1.21), encoded by NODE_7_113159_114595.
- H2O2 + Methanol => 2 H2O + Formaldehyde in the cytosol. methanol:hydrogen-peroxide oxidoreductase (EC 1.11.1.6, 1.11.1.21), encoded by NODE_4_397805_396909 or NODE_7_113159_114595.
- 4 O2 + 2 3-Hydroxyanthranilate => 2 H+ + 2 H2O2 + 2 O2- + Cinnavalininate in the cytosol. Hydorogen-peroxide:hydrogen-peroxide oxidoreductase (EC 1.11.1.6, 1.11.1.21), encoded by NODE_7_113159_114595.
- 2 H+ + 2 O2- => H2O2 + O2 in the cytosol. Superoxide:superoxide oxidoreductase (EC 1.15.1.1), encoded by NODE_3_330411_330986.

Genes: NODE_7_113159_114595, NODE_3_330411_330986, NODE_4_397805_396909